De Novo Triacylglycerol Biosynthesis TG(18:3(9Z,12Z,15Z)/20:1(11Z)/24:1(15Z)) (SMP0075890, PW076906)

Organism: Bos taurus
Category: Metabolic

Description:
A triglyceride (TG, triacylglycerol, TAG, or triacylglyceride) is an ester derived from glycerol and three fatty acids. Triglycerides are the main constituents of body fat in humans and other animals, as well as vegetable fat. They are also present in the blood to enable the bidirectional transference of adipose fat and blood glucose from the liver, and are a major component of human skin oils (Wikipedia). De novo biosynthesis of triglycerides is also known as the phosphatidic acid pathway, and it is mainly associated with the liver and adipose tissue. All membrane-localized enzymes are coloured dark green in the image. First, dihydroxyacetone phosphate (or glycerone phosphate) from glycolysis is used by the cytosolic enzyme glycerol-3-phosphate dehydrogenase [NAD(+)] to synthesize sn-glycerol 3-phosphate. Second, the mitochondrial outer membrane enzyme glycerol-3-phosphate acyltransferase esterifies an acyl-group to the sn-1 position of sn-glycerol 3-phosphate to form 1-acyl-sn-glycerol 3-phosphate (lysophosphatidic acid or LPA). The next three steps are localized to the endoplasmic reticulum membrane. The enzyme 1-acyl-sn-glycerol-3-phosphate acyltransferase converts LPA into phosphatidic acid (1,2-diacyl-sn-glycerol 3-phosphate) by esterifying an acyl-group to the sn-2 position of the glycerol backbone. Next, magnesium-dependent phosphatidate phosphatase catalyzes the conversion of phosphatidic acid into diacylglycerol. Last, the enzyme diacylglycerol O-acyltransferase synthesizes triacylglycerol from diacylglycerol and a fatty acyl-CoA.

Reactions:
1. NADH + Dihydroxyacetone phosphate + Hydrogen Ion => NAD + Glycerol 3-phosphate; enzyme: Glycerol-3-phosphate dehydrogenase [NAD(+)], cytoplasmic (GPD1)
2. alpha-Linolenoyl-CoA + Glycerol 3-phosphate => Coenzyme A + LPA(18:3(9Z,12Z,15Z)/0:0); enzyme: Dihydroxyacetone phosphate acyltransferase (GNPAT)
3. Transport: LPA(18:3(9Z,12Z,15Z)/0:0) [Mitochondrial Outer Membrane] => LPA(18:3(9Z,12Z,15Z)/0:0) [Endoplasmic Reticulum Membrane]
4. Gondoyl-CoA + LPA(18:3(9Z,12Z,15Z)/0:0) => Coenzyme A + PA(18:3(9Z,12Z,15Z)/20:1(11Z)); enzyme: 1-acyl-sn-glycerol-3-phosphate acyltransferase alpha (AGPAT1)
5. PA(18:3(9Z,12Z,15Z)/20:1(11Z)) + Water => DG(18:3(9Z,12Z,15Z)/20:1(11Z)/0:0) + Phosphate; enzyme: Lipin 1 (LPIN1)
6. Nervonoyl-CoA + DG(18:3(9Z,12Z,15Z)/20:1(11Z)/0:0) => Coenzyme A + TG(18:3(9Z,12Z,15Z)/20:1(11Z)/24:1(15Z)); enzyme: Diacylglycerol O-acyltransferase 1 (DGAT1)

Linked pathways:
Glycolysis via Dihydroxyacetone phosphate

Proteins:
Glycerol-3-phosphate dehydrogenase [NAD(+)], cytoplasmic (GPD1, Q5EA88); Dihydroxyacetone phosphate acyltransferase (GNPAT, A4IF87); Lipin 1 (LPIN1, E1BPE8); Diacylglycerol O-acyltransferase 1 (DGAT1, Q8MK44); 1-acyl-sn-glycerol-3-phosphate acyltransferase alpha (AGPAT1, Q95JH2)

Metabolites:
Coenzyme A; DG(18:3(9Z,12Z,15Z)/20:1(11Z)/0:0); Dihydroxyacetone phosphate; Glycerol 3-phosphate; Gondoyl-CoA; Hydrogen Ion; LPA(18:3(9Z,12Z,15Z)/0:0); NAD; NADH; Nervonoyl-CoA; PA(18:3(9Z,12Z,15Z)/20:1(11Z)); Phosphate; TG(18:3(9Z,12Z,15Z)/20:1(11Z)/24:1(15Z)); Water; alpha-Linolenoyl-CoA

References:
PMID 8944226